Eicosanoid metabolism in Homo sapiens
Subsystem of blankName (saracardoso/Metabolic_Models), a genome-scale metabolic model of Homo sapiens. It holds 30 reactions and 32 genes.

reaction | equation | compartment | EC | gene rule | PMID
MAR08545 | arachidonate + O2 => 12(R)-HPETE | cytosol | 1.13.11.- | ALOX12B | -
MAR08546 | (13E)-11alpha-hydroxy-9,15-dioxoprost-13-enoate + H+ + NADPH <=> NADP+ + prostaglandin E1 | cytosol | - | DHRS4 or CBR1 or CBR3 | -
MAR08547 | H2O + leukotriene C4 => glycine + leukotriene F4 | cytosol | - | - | - Closed in the default model.
MAR08552 | H2O + LTD4 <=> glycine + leukotriene E4 | cytosol | - | - | -
MAR08549 | H2O + leukotriene F4 <=> glutamate + leukotriene E4 | cytosol | - | - | -
MAR08550 | GSH + leukotriene A4 => leukotriene C4 | endoplasmic reticulum | 4.4.1.20 | LTC4S | - Closed in the default model.
MAR08548 | H2O + leukotriene C4 => glutamate + LTD4 | endoplasmic reticulum | 2.3.2.2 | GGT5 or GGT1 or GGTLC2 or GGT7 or GGT2P or GGTLC1 or GGT6 | - Closed in the default model.
MAR08554 | arachidonate + H+ + NADPH + O2 => 12-hydroxy-arachidonate + H2O + NADP+ | endoplasmic reticulum | 1.14.14.1 | CYP2F1 | -
MAR08555 | arachidonate + H+ + NADPH + O2 => 18-hydroxy-arachidonate + H2O + NADP+ | endoplasmic reticulum | 1.14.14.1 | CYP4F8 | -
MAR08556 | arachidonate + H+ + NADPH + O2 => 10-HETE + H2O + NADP+ | endoplasmic reticulum | 1.14.14.1 | CYP4F12 | -
MAR08557 | arachidonate + H+ + NADPH + 2 O2 => H2O + NADP+ + prostaglandin H2 | cytosol | 1.14.99.1 | PTGS2 or PTGS1 | - Closed in the default model.
MAR08558 | arachidonate + H+ + NADPH + 2 O2 => H2O + NADP+ + prostaglandin H2 | endoplasmic reticulum | 1.14.99.1 | PTGS2 or PTGS1 | - Closed in the default model.
MAR08559 | prostaglandin D2 => prostaglandin H2 | endoplasmic reticulum | 5.3.99.2 | PTGDS or HPGDS | - Closed in the default model.
MAR08560 | prostaglandin E2 => prostaglandin H2 | endoplasmic reticulum | 5.3.99.3 | PTGES3 or PTGES2 or PTGES | - Closed in the default model.
MAR08561 | 20-OH-LTB4 + O2 => 20-COOH-LTB4 + H+ + H2O | endoplasmic reticulum | - | - | -
Cytochrome P450 Leukotriene B4 | 20-OH-LTB4 + NADPH + 1.5 O2 => 20-COOH-LTB4 + 2 H2O + NADP+ | endoplasmic reticulum | - | - | 11160764, 2172735, 3001504 Closed in the default model.
RE2078M | prostaglandin E2 => H2O + prostaglandin A2 | mitochondria | - | - | 10200320, 234423 Closed in the default model.
Long-Chain-Fatty-Acid- Coenzyme A Ligase | 6,7-dihydro-5-oxo-12-epi-LTB4 + ATP + CoA <=> 5-oxo-12(R)-hydroxy-eicosa-(8E,10E,14Z)-trienoyl-CoA + AMP + PPi | mitochondria | 6.2.1.3 | ACSL4 or ACSL3 or ACSL1 or ACSL6 or ACSL5 | 9784915
Long-Chain-Fatty-Acid- Coenzyme A Ligase | 6,7-dihydro-5-oxo-12-epi-LTB4 + ATP + CoA <=> 5-oxo-12(R)-hydroxy-eicosa-(8E,10E,14Z)-trienoyl-CoA + AMP + PPi | endoplasmic reticulum | 6.2.1.3 | ACSL4 or ACSL3 or SLC27A2 or ACSL1 or ACSL6 or ACSL5 | 9784915
Long-Chain-Fatty-Acid- Coenzyme A Ligase | 6,7-dihydro-5-oxo-12-epi-LTB4 + ATP + CoA <=> 5-oxo-12(R)-hydroxy-eicosa-(8E,10E,14Z)-trienoyl-CoA + AMP + PPi | peroxisome | 6.2.1.3 | ACSL4 or ACSL3 or SLC27A2 or ACSL1 or ACSL6 or ACSL5 | 9784915
RE3421R | prostaglandin J2 => delta-12-prostaglandin J2 | endoplasmic reticulum | - | - | 11786541, 8521498 Closed in the default model.
Leukotriene-B4 20-Monooxygenase | 10,11-dihydro-12-epi-LTB4 + H+ + NADPH + O2 => 20-OH-10,11-dihydro-LTB4 + H2O + NADP+ | cytosol | 1.14.13.30 | - | 8244977, 9862787 Closed in the default model.
Leukotriene-B4 20-Monooxygenase | H+ + NADPH + O2 + 10,11-dihydro-12-epi-LTB4 => 20-OH-10,11-dihydro-LTB4 + H2O + NADP+ | endoplasmic reticulum | 1.14.13.30 | CYP4F22 or CYP4F2 or CYP4F3 | 8244977, 9862787
Long-Chain-Fatty-Acid- Coenzyme A Ligase | 10,11-dihydro-12-epi-LTB4 + ATP + CoA <=> 10,11-dihydro-LTB4-CoA + AMP + PPi | mitochondria | 6.2.1.3 | ACSL4 or ACSL3 or ACSL1 or ACSL6 or ACSL5 | 9784915
Long-Chain-Fatty-Acid- Coenzyme A Ligase | ATP + CoA + 10,11-dihydro-12-epi-LTB4 <=> 10,11-dihydro-LTB4-CoA + AMP + PPi | endoplasmic reticulum | 6.2.1.3 | ACSL4 or ACSL3 or SLC27A2 or ACSL1 or ACSL6 or ACSL5 | 9784915
Long-Chain-Fatty-Acid- Coenzyme A Ligase | 10,11-dihydro-12-epi-LTB4 + ATP + CoA <=> 10,11-dihydro-LTB4-CoA + AMP + PPi | peroxisome | 6.2.1.3 | ACSL4 or ACSL3 or SLC27A2 or ACSL1 or ACSL6 or ACSL5 | 9784915
RE3452C | 3 arachidonate + 5 H+ + 5 O2- => 3 12-peroxy-(5Z,8Z,10E,14Z)-eicosatetraenoate + 4 H2O | cytosol | - | - | 2123555
RE3490C | 15(S)-HPETE => 15(S)-HEPE + H2O | cytosol | 3.1.2.2 | - | 11034610 Closed in the default model.
Formation of 15-Keto-Prostaglandin F2A | NAD+ + prostaglandin F2alpha <=> H+ + NADH + 15-Keto-Prostaglandin F2A | cytosol | 1.1.1.141, 1.1.1.196 | HPGD | 21962087
Formation of Thromboxane B2 | H2O + thromboxane A2 => thromboxane B2 | cytosol | - | - | 21962087 Closed in the default model.